Model Exported from COBRA Toolbox (ashi198/GSMM_internship): Starch and sucrose metabolism
Organism: an organism or community that the file does not name
15 reactions and 13 genes.

- Maltose + maltotriose → D-glucose + Maltotetraose in the cytoplasm. Amylomaltase (maltotriose) (EC 2.4.1.25), encoded by fig|6666666.1014822.peg.678.
- H2O + alpha-Methyl-D-glucoside ⇌ D-glucose + methanol in the cytoplasm. beta-glucosidase (methyl-alpha-D-glucoside), encoded by fig|6666666.1014822.peg.5216.
- H2O + beta-Methylglucoside ⇌ D-glucose + methanol in the cytoplasm. beta-glucosidase, encoded by fig|6666666.1014822.peg.5216.
- Maltose + Maltotetraose → D-glucose + maltopentaose in the cytoplasm. Amylomaltase (maltotetraose) (EC 2.4.1.25), encoded by fig|6666666.1014822.peg.678.
- Maltose + maltopentaose → D-glucose + Maltohexaose in the cytoplasm. Amylomaltase (maltopentaose) (EC 2.4.1.25), encoded by fig|6666666.1014822.peg.678.
- Maltose + Maltohexaose → D-glucose + maltoheptaose in the cytoplasm. Amylomaltase (maltohexaose) (EC 2.4.1.25), encoded by fig|6666666.1014822.peg.678.
- cellobiose + H2O → 2 D-glucose in the cytoplasm. 1,4-beta-D-Glucan glucohydrolase (EC 3.2.1.21, 3.2.1.74), encoded by fig|6666666.1014822.peg.5216.
- ATP + cellobiose → 6-Phospho-beta-D-glucosyl-(1,4)-D-glucose + ADP + H+ in the cytoplasm. beta-glucoside kinase, cellobiose kinase, encoded by fig|6666666.1014822.peg.4537.
- ADP alpha-D-glucoside(2-) → ADP + Glycogen + H+ in the cytoplasm. glycogen synthase (ADPGlc) (EC 2.4.1.21), encoded by fig|6666666.1014822.peg.2722.
- Glycogen + phosphate → D-Glucose 1-phosphate in the cytoplasm. glycogen phosphorylase, encoded by fig|6666666.1014822.peg.679.
- 3-Phospho-D-glyceroyl phosphate + D-Glucose 1-phosphate → 3-Phospho-D-glycerate + Alpha-D-Glucose 1,6-bisphosphate in the cytoplasm. 3 phospho D glyceroyl phosphate alpha D glucose 1 phosphate 6 phosphotransferase, encoded by fig|6666666.1014822.peg.64.
- 2 D-Glucose 1-phosphate + H+ → Alpha-D-Glucose 1,6-bisphosphate + D-glucose in the cytoplasm. D Glucose 1 phosphate D glucose 1 phosphate 6 phosphotransferase irreversible, encoded by fig|6666666.1014822.peg.2934 or fig|6666666.1014822.peg.3966 or fig|6666666.1014822.peg.4041 or fig|6666666.1014822.peg.4028.
- H2O + Maltose 6-phosphate → D-Glucose 6-phosphate + D-glucose in the cytoplasm. maltose-6-phosphate hydrolase, no gene assigned.
- H2O + alpha,alpha-Trehalose 6-phosphate → D-Glucose 6-phosphate + D-glucose in the cytoplasm. trehalose-6-phosphate hydrolase (EC 3.2.1.122, 3.2.1.93), encoded by fig|6666666.1014822.peg.2332.
- H2O + UDPglucose → D-Glucose 1-phosphate + 2 H+ + UMP in the cytoplasm. UDPglucose Pyrophosphohydrolase (EC 3.6.1.45, 3.6.1.8, 3.6.1.9), encoded by fig|6666666.1014822.peg.790 or fig|6666666.1014822.peg.4242.